One subsystem of AGORA2 Enterococcus faecium HM1072, a genome-scale metabolic model of Enterococcus faecium HM1072, version 2.01: 5 reactions and 5 genes.

reaction | equation | compartment | EC | gene rule | PMID
Hydroxymethylglutaryl CoA synthase | CoA + H+ + Hydroxymethylglutaryl-CoA <=> Acetoacetyl-CoA + Acetyl-CoA + H2O | cytosol | 2.3.3.10 | SSM_RS13800 | -
Mevalonate Kinase (ATP) Cytosol | ATP + (R)-mevalonate => (R)-5-phosphonatomevalonate(3-) + ADP + H+ | cytosol | - | SSM_RS05135 | -
Phosphomevalonate Kinase, Cytosol | (R)-5-phosphonatomevalonate(3-) + ATP => (R)-5-Diphosphomevalonate + ADP | cytosol | - | SSM_RS05125 | -
Diphosphomevalonate Decarboxylase, Cytosol | (R)-5-Diphosphomevalonate + ATP => ADP + CO2 + Isopentenyl diphosphate + phosphate | cytosol | - | SSM_RS05130 | -
Isopentenyl-Diphosphate D-Isomerase | Isopentenyl diphosphate <=> Dimethylallyl diphosphate | cytosol | 5.3.3.2 | SSM_RS05120 | -

Subsystem: Squalene and cholesterol synthesis